Drug metabolism - cytochrome P450 in [Clostridium] symbiosum
Subsystem of 1512.95 (emmamglass/ProbioticsAndWomensHealth), a genome-scale metabolic model of [Clostridium] symbiosum. It holds 3 reactions and 2 genes.
The model file names no subsystems; reactions are grouped by the subsystem or pathway that their identifiers have in BiGG, VMH, KEGG or MetaCyc, so a group may be only a fragment of its pathway.
Gene identifiers with a prefix, such as hyt:HXX25_12685, appear to be sequence matches in KEGG and can belong to other species.

- 2-Phenyl-1,3-propanediol monocarbamate + NAD <-> 3-Carbamoyl-2-phenylpropionaldehyde + NADH + H+ in the cytosol. 2-phenyl-1,3-propanediol monocarbamate:NAD+ oxidoreductase (EC 1.1.1.1), encoded by hyt:HXX25_12685 or bfr:BF1290.
- 4-Hydroxy-5-phenyltetrahydro-1,3-oxazin-2-one + NAD -> 5-Phenyl-1,3-oxazinane-2,4-dione + NADH + H+ in the cytosol. 4-hydroxy-5-phenyltetrahydro-1,3-oxazin-2-one:NAD+ oxidoreductase (EC 1.1.1.1), encoded by hyt:HXX25_12685 or bfr:BF1290.
- Aldophosphamide + NADH + H+ <-> Alcophosphamide + NAD in the cytosol. alcophosphamide:NAD+ oxidoreductase (EC 1.1.1.1), encoded by hyt:HXX25_12685 or bfr:BF1290.

Genes: hyt:HXX25_12685, bfr:BF1290